Lactobacillus agilis strain UMNLA3 (Tjmoutinho/Lactobacillus): Fructose and mannose metabolism
Organism: Ligilactobacillus agilis
8 reactions and 8 genes.
The model file names no subsystems; reactions are grouped by the subsystem or pathway that their identifiers have in BiGG, VMH, KEGG or MetaCyc, so a group may be only a fragment of its pathway.

1. D-sorbitol-6-phosphate:NAD 2-oxidoreductase (rxn03886_c), EC 1.1.1.140
   NAD + Sorbitol 6-phosphate <-> NADH + H+ + D-fructose-6-phosphate  (cytosol)
   Genes: 1601_._17_._peg_._2243 or 1601_._17_._peg_._2243

2. ATP:6-deoxy-L-galactose 1-phosphotransferase (rxn02262_c), EC 2.7.1.52
   ATP + L-Fucose <-> ADP + H+ + L-Fucose 1-phosphate  (cytosol)
   Genes: 1601_._17_._peg_._1048

3. ATP:D-fructose 1-phosphotransferase (rxn00627_c), EC 2.7.1.3
   ATP + D-Fructose <-> ADP + H+ + D-fructose-1-phosphate  (cytosol)
   Genes: 1601_._17_._peg_._2132

4. ATP:D-fructose-1-phosphate 6-phosphotransferase (rxn01492_c), EC 2.7.1.56
   ATP + D-fructose-1-phosphate <-> ADP + H+ + D-fructose-1,6-bisphosphate  (cytosol)
   Genes: 1601_._17_._peg_._1048 or 1601_._17_._peg_._1927

5. D-Fructose 1-phosphate D-glyceraldehyde-3-phosphate-lyase (rxn01870_c), EC 4.1.2.13
   D-fructose-1-phosphate <-> Glycerone-phosphate + D-Glyceraldehyde  (cytosol)
   Genes: 1601_._17_._peg_._699

6. L-Rhamnulose-1-phosphate lactaldehyde-lyase (rxn01621_c), EC 4.1.2.19
   L-Rhamnulose 1-phosphate <-> Glycerone-phosphate + L-Lactaldehyde  (cytosol)
   Genes: 1601_._17_._peg_._254

7. ATP:D-glyceraldehyde 3-phosphotransferase (rxn00780_c), EC 2.7.1.28
   ATP + D-Glyceraldehyde <-> ADP + H+ + Glyceraldehyde3-phosphate  (cytosol)
   Genes: 1601_._17_._peg_._1489

8. D-Mannose 6-phosphate 1,6-phosphomutase (rxn01329_c), EC 5.4.2.8
   D-mannose-6-phosphate <-> D-Mannose1-phosphate  (cytosol)
   Genes: 1601_._17_._peg_._347

Genes: 1601_._17_._peg_._1489, 1601_._17_._peg_._1048, 1601_._17_._peg_._1927, 1601_._17_._peg_._2243, 1601_._17_._peg_._2132, 1601_._17_._peg_._699, 1601_._17_._peg_._254, 1601_._17_._peg_._347